One subsystem of Path2Models BMID000000141832, a genome-scale metabolic model of Leptospira interrogans serogroup Icterohaemorrhagiae serovar Lai (strain 56601): 19 reactions and 17 genes.
The model assigns no subsystems; reactions are grouped by the KEGG pathway of their KEGG reaction, so a group may be only a fragment of its pathway. Arrows are two-way because the pipeline did not curate directions.

reaction | equation | compartment | EC | gene rule | PMID
R07762 | CO(2) + 3-Oxostearoyl-[acp] + holo-[acyl-carrier protein] <=> carboxyacetyl-[acyl-carrier protein] + palmitoyl-[acyl-carrier protein] | intracellular | 2.3.1.179, 2.3.1.199, 2.3.1.41 | LA_1430 | -
R07763 | H(+) + 3-Oxostearoyl-[acp] + NADPH <=> 3-Hydroxyoctadecanoyl-[acp] + NADP(+) | intracellular | 1.1.1.100 | LA_0020 or LA_2324 or LA_2621 or LA_3484 or LB_082 or LB_121 | -
R07759 | H(+) + 3-oxooctadecanoyl-CoA(4-) + NADPH <=> 3-hydroxyoctadecanoyl-CoA(4-) + NADP(+) | intracellular | 1.1.1.-, 1.1.1.211, 1.1.1.330 | LA_0020 or LA_2324 or LA_2621 or LA_3484 or LB_082 or LB_121 | -
R07760 | H2O + trans-2-octadecenoyl-CoA(4-) <=> 3-hydroxyoctadecanoyl-CoA(4-) | intracellular | 4.2.1.-, 4.2.1.134, 4.2.1.17, 4.2.1.74 | - | -
R08273 | H2O + (13Z,16Z)-Docosadi-13,16-enoyl-CoA <=> 2 H(+) + CoA + 13,16-Docosadienoic acid | intracellular | 3.1.2.- | LA_2164 | -
Stearoyl-CoA hydrolase | H2O + stearoyl-CoA(4-) <=> H(+) + CoA + stearate | intracellular | 3.1.2.2, 3.1.2.20 | LA_2562 | -
Palmitoyl-CoA hydrolase | H2O + palmitoyl-CoA <=> H(+) + palmitate + CoA | intracellular | 3.1.2.2, 3.1.2.22 | LA_2562 or LA_0106 or LA_2177 or LA_2309 or LB_093 | -
R08188 | H(+) + CoA + nervonate <=> (Z)-15-tetracosenoyl-CoA + H2O | intracellular | 3.1.2.- | LA_2164 | -
R08187 | H(+) + erucate + CoA <=> (13Z)-docos-13-enoyl-CoA + H2O | intracellular | 3.1.2.- | LA_2164 | -
R08186 | H(+) + CoA + gondoate <=> (11Z)-eicos-11-enoyl-CoA + H2O | intracellular | 3.1.2.- | LA_2164 | -
R08185 | H(+) + CoA + lignocerate <=> tetracosanoyl-CoA + H2O | intracellular | 3.1.2.- | LA_2164 | -
R08184 | H(+) + CoA + behenate <=> behenoyl-CoA + H2O | intracellular | 3.1.2.- | LA_2164 | -
R08191 | H2O + (7Z,10Z,13Z,16Z)-Docosatetraenoyl-CoA <=> 2 H(+) + CoA + adrenic acid | intracellular | 3.1.2.- | LA_2164 | -
R08190 | H2O + (11Z,14Z)-icosa-11,14-dienoyl-CoA <=> H(+) + eicosadienoate + CoA | intracellular | 3.1.2.- | LA_2164 | -
R08189 | H2O + (7Z,10Z,13Z,16Z,19Z)-Docosapentaenoyl-CoA <=> 2 H(+) + CoA + all-cis-7,10,13,16,19-docosapentaenoate | intracellular | 3.1.2.- | LA_2164 | -
R08192 | H2O + eicosatrienoyl-CoA <=> H(+) + CoA + eicosatrienoate | intracellular | 3.1.2.- | LA_2164 | -
Acyl-[acyl-carrier-protein],hydrogen-donor:oxygen oxidoreductase | Oleoyl-[acyl-carrier protein] + 2 H2O + an oxidized electron acceptor <=> Octadecanoyl-[acyl-carrier protein] + AH2 + dioxygen | intracellular | 1.14.19.2 | LB_068 | -
steroyl-CoA,hydrogen-donor:oxygen oxidoreductase | 2 H(+) + 2 ferrocytochrome b5 + stearoyl-CoA(4-) + dioxygen <=> 2 ferricytochrome b5 + 2 H2O + oleoyl-CoA(4-) | intracellular | 1.14.19.1 | LB_068 or MetaCyc_GJBB_414_MONOMER or MetaCyc_GJBB_632_MONOMER or MetaCyc_GJBB_3510_MONOMER | -
Oleoyl-CoA hydrolase | H2O + oleoyl-CoA(4-) <=> H(+) + CoA + oleate | intracellular | 3.1.2.-, 3.1.2.2, 3.1.2.20 | LA_2562 | -

Subsystem: Biosynthesis of unsaturated fatty acids